One subsystem of Ochrobactrum_A_rhizosphaerae_MAG_03_testmultiplegenomes (TheMEMOLab/SalmonMicrobialGenomeAtlas_SMGA), a genome-scale metabolic model of an organism or community that the file does not name: 9 reactions and 6 genes.
The model file names no subsystems; reactions are grouped by the subsystem or pathway that their identifiers have in BiGG, VMH, KEGG or MetaCyc, so a group may be only a fragment of its pathway.

- ATP + Pyridoxal => H+ + ADP + Pyridoxal 5'-phosphate in the cytosol. ATP pyridoxal 5 phosphotransferase (EC 2.7.1.35), encoded by Ochrobactrum_A_rhizosphaerae_MAG_03__testmultiplegenomes.RAST.CDS.1506.
- ATP + Pyridoxine => H+ + ADP + Pyridoxine 5'-phosphate in the cytosol. ATP pyridoxine 5 phosphotransferase (EC 2.7.1.-, 2.7.1.35), encoded by Ochrobactrum_A_rhizosphaerae_MAG_03__testmultiplegenomes.RAST.CDS.1506.
- O2 + Pyridoxine 5'-phosphate => Hydrogen peroxide + Pyridoxal 5'-phosphate in the cytosol. Pyridoxine 5 phosphate oxygen oxidoreductase (EC 1.4.3.5), encoded by Ochrobactrum_A_rhizosphaerae_MAG_03__testmultiplegenomes.RAST.CDS.1274.
- ATP + Pyridoxamine => H+ + ADP + Pyridoxamine 5'-phosphate in the cytosol. ATP pyridoxal 5 phosphotransferase (EC 2.7.1.35), encoded by Ochrobactrum_A_rhizosphaerae_MAG_03__testmultiplegenomes.RAST.CDS.1506.
- H2O + O2 + Pyridoxamine 5'-phosphate => Hydrogen peroxide + Ammonium + Pyridoxal 5'-phosphate in the cytosol. Pyridoxamine 5 phosphate oxygen oxidoreductase deaminating (EC 1.4.3.5), encoded by Ochrobactrum_A_rhizosphaerae_MAG_03__testmultiplegenomes.RAST.CDS.1274.
- 2-Oxoglutarate + O-Phospho-4-hydroxy-L-threonine <=> L-Glutamate + 2-Oxo-3-hydroxy-4-phosphobutanoate in the cytosol. O Phospho 4 hydroxy L threonine 2 oxoglutarate aminotransferase (EC 2.6.1.52), encoded by Ochrobactrum_A_rhizosphaerae_MAG_03__testmultiplegenomes.RAST.CDS.167.
- H2O + O-Phospho-4-hydroxy-L-threonine => Phosphate + 4-Hydroxy-L-threonine in the cytosol. O Phospho 4 hydroxy L threonine phospho lyase adding water (EC 4.2.3.1), encoded by Ochrobactrum_A_rhizosphaerae_MAG_03__testmultiplegenomes.RAST.CDS.3622.
- Nicotinamide adenine dinucleotide + O-Phospho-4-hydroxy-L-threonine <=> H+ + Nicotinamide adenine dinucleotide - reduced + amopbut_L in the cytosol. NAD dependent threonine 4 phosphate dehydrogenase (EC 1.1.1.262), encoded by Ochrobactrum_A_rhizosphaerae_MAG_03__testmultiplegenomes.RAST.CDS.2345.
- 1-deoxy-D-xylulose 5-phosphate + 3a2opp => 2 H2O + H+ + Phosphate + Pyridoxine 5'-phosphate in the cytosol. pyridoxine 5 phosphate synthase (EC 2.6.99.2), encoded by Ochrobactrum_A_rhizosphaerae_MAG_03__testmultiplegenomes.RAST.CDS.1770.

Genes: Ochrobactrum_A_rhizosphaerae_MAG_03__testmultiplegenomes.RAST.CDS.1506, Ochrobactrum_A_rhizosphaerae_MAG_03__testmultiplegenomes.RAST.CDS.1274, Ochrobactrum_A_rhizosphaerae_MAG_03__testmultiplegenomes.RAST.CDS.167, Ochrobactrum_A_rhizosphaerae_MAG_03__testmultiplegenomes.RAST.CDS.3622, Ochrobactrum_A_rhizosphaerae_MAG_03__testmultiplegenomes.RAST.CDS.2345, Ochrobactrum_A_rhizosphaerae_MAG_03__testmultiplegenomes.RAST.CDS.1770

Subsystem: Vitamin B6 metabolism